Cardiolipin Biosynthesis CL(18:1(9Z)/22:5(7Z,10Z,13Z,16Z,19Z)/18:4(6Z,9Z,12Z,15Z)/14:0) (PW217845)

Organism: Homo sapiens
Category: Metabolic

Description:
Cardiolipin (CL) is an important component of the inner mitochondrial membrane where it constitutes about 20% of the total lipid composition. It is essential for the optimal function of numerous enzymes that are involved in mitochondrial energy metabolism (Wikipedia). Cardiolipin biosynthesis occurs mainly in the mitochondria, but there also exists an alternative synthesis route for CDP-diacylglycerol that takes place in the endoplasmic reticulum. This second route may supplement this pathway. All membrane-localized enzymes are coloured dark green in the image. First, dihydroxyacetone phosphate (or glycerone phosphate) from glycolysis is used by the cytosolic enzyme glycerol-3-phosphate dehydrogenase [NAD(+)] to synthesize sn-glycerol 3-phosphate. Second, the mitochondrial outer membrane enzyme glycerol-3-phosphate acyltransferase esterifies an acyl-group to the sn-1 position of sn-glycerol 3-phosphate to form 1-acyl-sn-glycerol 3-phosphate (lysophosphatidic acid or LPA). Third, the enzyme 1-acyl-sn-glycerol-3-phosphate acyltransferase converts LPA into phosphatidic acid (PA or 1,2-diacyl-sn-glycerol 3-phosphate) by esterifying an acyl-group to the sn-2 position of the glycerol backbone. PA is then transferred to the inner mitochondrial membrane to continue cardiolipin synthesis. Fourth, magnesium-dependent phosphatidate cytidylyltransferase catalyzes the conversion of PA into CDP-diacylglycerol. Fifth, CDP-diacylglycerol--glycerol-3-phosphate 3-phosphatidyltransferase synthesizes phosphatidylglycerophosphate (PGP). Sixth, phosphatidylglycerophosphatase and protein-tyrosine phosphatase dephosphorylates PGP to form phosphatidylglycerol (PG). Last, cardiolipin synthase catalyzes the synthesis of cardiolipin by transferring a phosphatidyl group from a second CDP-diacylglycerol to PG. It requires a divalent metal cation cofactor.

Reactions among these elements:
1. Dihydroxyacetone phosphate + NADH => Glycerol 3-phosphate + NAD; enzyme: Glycerol-3-phosphate dehydrogenase [NAD(+)], cytoplasmic (GPD1)
2. Oleoyl-CoA + Glycerol 3-phosphate => Coenzyme A + LysoPA(18:1(9Z)/0:0); enzyme: Glycerol-3-phosphate acyltransferase (GPAM), glycerol-3-phosphate acyltransferase
3. LysoPA(18:1(9Z)/0:0) + Clupanodonoyl-CoA => PA(18:1(9Z)/22:5(7Z,10Z,13Z,16Z,19Z)) + Coenzyme A; enzyme: 1-Acyl-sn-glycerol-3-phosphate acyltransferase epsilon (AGPAT5)
4. Cytidine triphosphate + PA(18:1(9Z)/22:5(7Z,10Z,13Z,16Z,19Z)) => Pyrophosphate + CDP-DG(18:1(9Z)/22:5(7Z,10Z,13Z,16Z,19Z)); enzyme: Phosphatidate cytidylyltransferase 2 (CDS2)
5. CDP-DG(18:1(9Z)/22:5(7Z,10Z,13Z,16Z,19Z)) + Glycerol 3-phosphate => PGP(18:1(9Z)/22:5(7Z,10Z,13Z,16Z,19Z)) + Cytidine monophosphate; enzyme: CDP-diacylglycerol--glycerol-3-phosphate 3-phosphatidyltransferase, mitochondrial (PGS1)

Proteins:
Glycerol-3-phosphate dehydrogenase [NAD(+)], cytoplasmic (GPD1, P21695); 1-Acyl-sn-glycerol-3-phosphate acyltransferase epsilon (AGPAT5, Q9NUQ2); Phosphatidate cytidylyltransferase 2 (CDS2, O95674); CDP-diacylglycerol--glycerol-3-phosphate 3-phosphatidyltransferase, mitochondrial (PGS1, Q32NB8); Phosphatidylglycerophosphatase and protein-tyrosine phosphatase 1 (PTPMT1, Q8WUK0); Cardiolipin synthase (CRLS1, Q9UJA2); Glycerol-3-phosphate acyltransferase

Genes in the diagram:
GPAM

Metabolites:
CDP-DG(18:1(9Z)/22:5(7Z,10Z,13Z,16Z,19Z)); Clupanodonoyl-CoA; Coenzyme A; Cytidine monophosphate; Cytidine triphosphate; Dihydroxyacetone phosphate; Glycerol 3-phosphate; Hydrogen Ion; LysoPA(18:1(9Z)/0:0); NAD; NADH; Oleoyl-CoA; PA(18:1(9Z)/22:5(7Z,10Z,13Z,16Z,19Z)); PG(16:0/16:0); PGP(18:1(9Z)/22:5(7Z,10Z,13Z,16Z,19Z)); Phosphate; Pyrophosphate; Water

References:
PMID 16678169, PMID 21173190, PMID 22409430, PMID 18238778, PMID 16460752